One subsystem of 1217704.0 (lanl/friendlyNets), a genome-scale metabolic model of Acinetobacter sp. NIPH 284: 22 reactions and 15 genes.
The model file names no subsystems; reactions are grouped by the subsystem or pathway that their identifiers have in BiGG, VMH, KEGG or MetaCyc, so a group may be only a fragment of its pathway.

1. acetyl-CoA:L-serine O-acetyltransferase, EC 2.3.1.30
   Acetyl-CoA + L-Serine => CoA + O-Acetyl-L-serine  (cytosol)
   Genes: ENW81504.1

2. O3-acetyl-L-serine:hydrogen-sulfide 2-amino-2-carboxyethyltransferase, EC 2.5.1.47, 2.5.1.65
   H2S + O-Acetyl-L-serine => Acetate + L-Cysteine  (cytosol)
   Genes: ENW79436.1 or ENW78511.1

3. O3-Acetyl-L-serine acetate-lyase (adding hydrogen sulfide), EC 2.5.1.47, 2.5.1.48
   H2S2O3 + O-Acetyl-L-serine <=> S-sulfocysteine + Acetate + H+  (cytosol)
   Genes: ENW78511.1

4. L-Cysteine:2-oxoglutarate aminotransferase, EC 2.6.1.1, 2.6.1.3
   2-Oxoglutarate + L-Cysteine <=> Mercaptopyruvate + L-Glutamate  (cytosol)
   Genes: ENW83863.1

5. 2-keto-4-methylthiobutyrate transamination, EC 2.6.1.5, 2.6.1.57
   4-methylthio 2-oxobutyrate + L-Glutamate <=> 2-Oxoglutarate + L-Methionine  (cytosol)
   Genes: ENW84546.1

6. 5-Methyltetrahydropteroyltri-L-glutamate:L-homocysteine S-methyltransferase, EC 2.1.1.14
   Homocysteine + 5-Methyltetrahydropteroyltri-L-glutamate <=> L-Methionine + Tetrahydropteroyltri-L-glutamate  (cytosol)
   Genes: ENW82381.1

7. ATP:L-methionine S-adenosyltransferase, EC 2.5.1.6
   H2O + ATP + L-Methionine => Phosphate + PPi + S-Adenosyl-L-methionine + H+  (cytosol)
   Genes: ENW82600.1

8. L-methionine:oxidized-thioredoxin S-oxidoreductase, EC 1.8.4.13, 1.8.4.14
   H2O + L-Methionine + trdox <=> L-Methionine S-oxide + trdrd  (cytosol)
   Genes: ENW79613.1

9. O-acetyl-L-homoserine acetate-lyase (L-homocysteine forming)
   O-Acetyl-L-homoserine + H2S2O3 + trdrd => Acetate + H+ + Sulfite + Homocysteine + trdox  (cytosol)
   Genes: ENW84697.1 or ENW82403.1

10. 5-Methyltetrahydrofolate:L-homocysteine S-methyltransferase, EC 2.1.1.13
   Homocysteine + 5-Methyltetrahydrofolate <=> L-Methionine + Tetrahydrofolate  (cytosol)
   Genes: ENW80355.1

11. S-Adenosyl-L-homocysteine hydrolase, EC 3.3.1.1
   H2O + S-Adenosyl-homocysteine <=> Homocysteine + Adenosine  (cytosol)
   Genes: ENW80432.1

12. O3-acetyl-L-serine:L-homocysteine S-(2-amino-2-carboxyethyl)transferase, EC 2.5.1.134
   Homocysteine + O-Acetyl-L-serine => Acetate + H+ + (2R)-2-azaniumyl-4-{[(2R)-2-azaniumyl-2-carboxylatoethyl]sulfanyl}butanoate  (cytosol)

13. O-Succinyl-L-homoserine succinate-lyase (adding cysteine), EC 2.5.1.48, 4.2.99.9
   L-Cysteine + O-Succinyl-L-homoserine <=> (2R)-2-azaniumyl-4-{[(2R)-2-azaniumyl-2-carboxylatoethyl]sulfanyl}butanoate + Succinate + H+  (cytosol)
   Genes: ENW84697.1 or ENW82403.1

14. RXN-721
   L-Cysteine + O-Acetyl-L-homoserine => Acetate + H+ + (2R)-2-azaniumyl-4-{[(2R)-2-azaniumyl-2-carboxylatoethyl]sulfanyl}butanoate  (cytosol)

15. L-cysteine:NAD+ oxidoreductase, EC 1.8.1.6
   NAD + 2 L-Cysteine => NADH + H+ + L-Cystine  (cytosol)

16. Coenzyme A:oxidized-glutathione oxidoreductase, EC 1.8.4.3
   L-Cystine + Sulfate => L-Cysteine + S-sulfocysteine  (cytosol)

17. O4-succinyl-L-homoserine:hydrogen sulfide S-(3-amino-3-carboxypropyl)transferase, EC 2.5.1.-, 2.5.1.48
   O-Succinyl-L-homoserine + H2S => Homocysteine + Succinate  (cytosol)
   Genes: ENW84697.1 or ENW82403.1

18. S-Adenosyl-L-homocysteine homocysteinylribohydrolase, EC 3.2.2.9
   H2O + S-Adenosyl-homocysteine <=> S-Ribosylhomocysteine + Adenine  (cytosol)
   Genes: ENW78883.1

19. Methylthioadenosine methylthioribohydrolase, EC 3.2.2.16, 3.2.2.9
   5-Methylthioadenosine + H2O <=> Adenine + 5-Methylthio-D-ribose  (cytosol)
   Genes: ENW78883.1 and ENW78883.1

20. Acetyl-CoA:L-homoserine O-acetyltransferase, EC 2.3.1.31
   Acetyl-CoA + L-Homoserine => CoA + O-Acetyl-L-homoserine  (cytosol)
   Genes: ENW84870.1

21. O-acetyl-L-homoserine:hydrogen sulfide S-(3-amino-3-carboxypropyl)transferase, EC 2.5.1.49, 4.2.99.10
   H2S + O-Acetyl-L-homoserine => Acetate + Homocysteine  (cytosol)
   Genes: ENW84697.1 or ENW82403.1

22. S-Adenosylmethioninamine:putrescine 3-aminopropyltransferase, EC 2.5.1.16
   S-Adenosylmethioninamine + Putrescine => Spermidine + H+ + 5-Methylthioadenosine  (cytosol)
   Genes: ENW84792.1

Subsystem: Cysteine and methionine metabolism